1206733.4 (emmamglass/ProbioticsAndWomensHealth): genome-scale metabolic model of Nocardia niigatensis NBRC 100131
File 1206733.4.sbml in the GitHub repository emmamglass/ProbioticsAndWomensHealth.

The model has 1452 reactions, 1675 metabolites and 1447 genes. Metabolites by compartment: cytosol 1630, extracellular 45.
The model file names no subsystems; reactions are grouped by the subsystem or pathway that their identifiers have in BiGG, VMH, KEGG or MetaCyc, so a group may be only a fragment of its pathway.

Subsystems (reactions, genes):
- Reactions with no subsystem: 128, 174
- Purine metabolism: 75, 110
- Pyrimidine metabolism: 65, 47
- Exchange and demand reactions: 46, 0
- Porphyrin and chlorophyll metabolism: 40, 41
- Fatty acid biosynthesis: 38, 75
- Transport: 37, 0
- Phenylalanine metabolism: 32, 69
- Metabolism of xenobiotics by cytochrome P450: 31, 19
- Arginine and proline metabolism: 28, 46
- Cysteine and methionine metabolism: 27, 31
- Glycolysis / Gluconeogenesis: 27, 66
- Glycine, serine and threonine metabolism: 24, 34
- Alanine, aspartate and glutamate metabolism: 21, 37
- Nicotinate and nicotinamide metabolism: 21, 26
- Glycerophospholipid metabolism: 21, 22
- Carotenoid biosynthesis: 21, 8
- Ubiquinone and other terpenoid-quinone biosynthesis: 20, 40
- Fatty acid elongation: 19, 28
- Valine, leucine and isoleucine degradation: 18, 63
- Valine, leucine and isoleucine biosynthesis: 18, 13
- Tyrosine metabolism: 17, 16
- Starch and sucrose metabolism: 17, 20
- Phenylalanine, tyrosine and tryptophan biosynthesis: 16, 23
- Galactose metabolism: 16, 15
- Histidine metabolism: 16, 25
- Folate biosynthesis: 14, 17
- Biosynthesis of type II polyketide products: 14, 9
- Glutathione metabolism: 14, 14
- Pyruvate metabolism: 14, 36
- Drug metabolism - other enzymes: 13, 14
- Pantothenate and CoA biosynthesis: 13, 16
- Pentose phosphate pathway: 13, 18
- Steroid hormone biosynthesis: 13, 14
- Aminobenzoate degradation: 13, 25
- Benzoate degradation: 13, 39
- Terpenoid backbone biosynthesis: 13, 12
- Lysine biosynthesis: 12, 28
- Riboflavin metabolism: 12, 15
- Methane metabolism: 11, 14
- Fatty Acid Degradation: 11, 72
- Chlorocyclohexane and chlorobenzene degradation: 11, 15
- Tryptophan metabolism: 11, 21
- Amino sugar and nucleotide sugar metabolism: 11, 18
- Steroid biosynthesis: 11, 2
- One carbon pool by folate: 11, 10
- Limonene and pinene degradation: 10, 41
- Fructose and mannose metabolism: 10, 13
- Citrate cycle (TCA cycle): 10, 18
- Glyoxylate and dicarboxylate metabolism: 10, 24
- Sulfur metabolism: 9, 19
- Glycerolipid metabolism: 9, 43
- Biosynthesis of 12-, 14- and 16-membered macrolides: 9, 4
- Peptidoglycan biosynthesis: 8, 11
- beta-Alanine metabolism: 8, 48
- Chloroalkane and chloroalkene degradation: 8, 21
- Drug metabolism - cytochrome P450: 8, 16
- Arachidonic acid metabolism: 7, 6
- Steroid degradation: 7, 39
- Nitrogen metabolism: 7, 14
- Butanoate metabolism: 7, 11
- Geraniol degradation: 7, 20
- Biotin metabolism: 7, 13
- Vitamin B6 metabolism: 7, 7
- Pentose and glucuronate interconversions: 6, 10
- Streptomycin biosynthesis: 6, 14
- Lysine degradation: 6, 14
- alpha-Linolenic acid metabolism: 6, 6
- Primary bile acid biosynthesis: 6, 4
- Selenocompound metabolism: 6, 11
- Tetracycline biosynthesis: 6, 4
- Glucosinolate biosynthesis: 6, 1
- Biosynthesis of unsaturated fatty acids: 5, 38
- Thiamine metabolism: 5, 6
- Cyanoamino acid metabolism: 5, 8
- Taurine and hypotaurine metabolism: 5, 5
- Propanoate metabolism: 5, 9
- Sphingolipid metabolism: 5, 7
- Caprolactam degradation: 4, 25
- Nitrotoluene degradation: 4, 3
- Ascorbate and aldarate metabolism: 4, 7
- Styrene degradation: 4, 12
- Phenylpropanoid biosynthesis: 4, 8
- Sesquiterpenoid and triterpenoid biosynthesis: 4, 4
- Monoterpenoid biosynthesis: 4, 2
- Carbon fixation in photosynthetic organisms: 4, 7
- Lipopolysaccharide biosynthesis: 4, 3
- Xylene degradation: 4, 2
- D-Glutamine and D-glutamate metabolism: 4, 5
- Biosynthesis of ansamycins: 3, 6
- Retinol metabolism: 3, 12
- Toluene degradation: 3, 9
- fatty acid beta-oxidation II (peroxisome): 3, 31
- Inositol phosphate metabolism: 3, 3
- Novobiocin biosynthesis: 3, 1
- D-Alanine metabolism: 3, 5
- Penicillin and cephalosporin biosynthesis: 2, 4
- Naphthalene degradation: 2, 9
- Fluorobenzoate degradation: 2, 8
- Aminoacyl-tRNA biosynthesis: 2, 3
- D-Arginine and D-ornithine metabolism: 2, 5
- Carbon fixation pathways in prokaryotes: 2, 7
- Tropane, piperidine and pyridine alkaloid biosynthesis: 2, 2
- molybdenum cofactor biosynthesis: 2, 7
- Ethylbenzene degradation: 2, 3
- Atrazine degradation: 2, 1
- Phosphonate and phosphinate metabolism: 2, 2
- Bisphenol degradation: 2, 2
- flaviolin dimer and mompain biosynthesis: 2, 1
- Polyketide sugar unit biosynthesis: 2, 1
- C5-Branched dibasic acid metabolism: 2, 1
- Biosynthesis of siderophore group nonribosomal peptides: 2, 3
- archaetidylserine and archaetidylethanolamine biosynthesis: 2, 0
- capsaicin biosynthesis: 2, 0
- cyanate degradation: 1, 7
- Clavulanic acid biosynthesis: 1, 1
- N-Glycan biosynthesis: 1, 5
- pyruvate fermentation to acetate and lactate I: 1, 14
- unsaturated, even numbered fatty acid beta-oxidation: 1, 15
- Butirosin and neomycin biosynthesis: 1, 2
- beta-alanine biosynthesis II: 1, 6
- citrate lyase activation: 1, 1
- superpathway of seleno-compound metabolism: 1, 2
- Ether lipid metabolism: 1, 5
- enterobacterial common antigen biosynthesis: 1, 2
- superpathway of cytosolic glycolysis (plants), pyruvate dehydrogenase and TCA cycle: 1, 4
- phenazine-1-carboxylate biosynthesis: 1, 1
- glycerol degradation V: 1, 1
- lactose degradation II: 1, 1
- Polycyclic aromatic hydrocarbon degradation: 1, 1
- Synthesis and degradation of ketone bodies: 1, 1
- Indole alkaloid biosynthesis: 1, 1
- bile acid 7alpha-dehydroxylation: 1, 1
- trehalose degradation I (low osmolarity): 1, 1
- L-lysine degradation VI: 1, 1
- methanol oxidation to carbon dioxide: 1, 1
- Glycosphingolipid biosynthesis - ganglio series: 1, 1
- Biosynthesis of vancomycin group antibiotics: 1, 1
- Puromycin biosynthesis: 1, 1
- acetyl-CoA fermentation to butanoate II: 1, 2
- Lipoic acid metabolism: 1, 2
- rebeccamycin biosynthesis: 1, 1
- poly(ribitol phosphate) wall teichoic acid biosynthesis I (B. subtilis): 1, 0
- superpathway of fatty acid biosynthesis II (plant): 1, 0
- nitrate reduction I (denitrification): 1, 0
- L-methionine biosynthesis IV (archaea): 1, 0
- iron reduction and absorption: 1, 0
- oleoresin monoterpene volatiles biosynthesis: 1, 0
- L-lysine biosynthesis I: 1, 0
- type IV lipoteichoic acid biosynthesis (S. pneumoniae): 1, 0
- assimilatory sulfate reduction II: 1, 0
- C4 photosynthetic carbon assimilation cycle, NAD-ME type: 1, 0

Biomass reaction Biomass Reaction: 0.4 Protein biosynthesis + 0.15 RNA transcription + 0.05 DNA replication + 0.05 Lipid + 0.2 Cell Wall polymer + 0.2 Cofactor Pool + 20 H2O + 20 ATP => Biomass + 20 ADP + 20 Phosphate